SRR9219960.asm1 (Gibbons-Lab/2021_microbiome_course_data): NAD Metabolism
Organism: an organism or community that the file does not name
3 reactions and 3 genes.
The model file names no subsystems; reactions are grouped by the subsystem or pathway that their identifiers have in BiGG, VMH, KEGG or MetaCyc, so a group may be only a fragment of its pathway.

1. Nicotinate-mononucleotide adenylyltransferase, EC 6.3.5.1
   ATP + Deamino-NAD+ + L-Glutamine + H2O -> AMP + L-Glutamate + H+ + Nicotinamide adenine dinucleotide + Diphosphate  (cytosol)
   Genes: k141_41_10
   Rhea 24384, 24385; KEGG R00257; MetaNetX MNXR97678

2. Purine nucleoside phosphorylase, EC 2.4.2.1
   Phosphate + N Ribosylnicotinamide <-> H+ + Nicotinamide + Alpha-D-Ribose 1-phosphate  (cytosol)
   Genes: k141_197_18 or k141_197_19
   KEGG R02294; MetaNetX MNXR103048

3. Nucleotide phosphatase, EC 2.4.2.1
   H+ + Nicotinate + Alpha-D-Ribose 1-phosphate -> Nicotinate D-ribonucleoside + Phosphate  (cytosol)
   Genes: k141_197_19
   KEGG R02295; MetaNetX MNXR102011

Genes: k141_41_10, k141_197_19, k141_197_18